One subsystem of Faecimonas_gallistercoris_corn_gapFilled_adapted (ParkinsonLab/Chicken_microbiome), a genome-scale metabolic model of an organism or community that the file does not name: 6 reactions and 3 genes.

1. 1,2-Ethanediol:NAD+ oxidoreductase, EC 1.1.1.77
   NAD + 1,2-Ethanediol ⇌ H+ + NADH + Glycolaldehyde  (cytosol)
   Genes: k141_318_13457_12309 or k141_355_5752_8268

2. glycolaldehyde:NAD+ oxidoreductase, EC 1.2.1.21
   H2O + NAD + Glycolaldehyde ⇌ 2 H+ + NADH + Glycolate  (cytosol)
   Genes: k141_318_11083_9659

3. Propane-1,2-diol:NAD+ oxidoreductase, EC 1.1.1.77
   NAD + 1,2-Propanediol ⇌ H+ + NADH + L-Lactaldehyde  (cytosol)
   Genes: k141_318_13457_12309 or k141_355_5752_8268

4. (S)-lactaldehyde:NAD+ oxidoreductase, EC 1.2.1.21
   H2O + NAD + L-Lactaldehyde → 2 H+ + NADH + L-Lactate  (cytosol)
   Genes: k141_318_11083_9659

5. (S)-Propane-1,2-diol:NAD+ oxidoreductase, EC 1.1.1.77
   NAD + (2S)-propane-1,2-diol ⇌ H+ + NADH + L-Lactaldehyde  (cytosol)
   Genes: k141_318_13457_12309 or k141_355_5752_8268

6. (R)-Propane-1,2-diol:NAD+ oxidoreductase, EC 1.1.1.77
   NAD + (R)-1,2-Propanediol ⇌ H+ + NADH + D-Lactaldehyde  (cytosol)
   Genes: k141_318_13457_12309 or k141_355_5752_8268

Genes: k141_318_11083_9659, k141_318_13457_12309, k141_355_5752_8268

Subsystem: ethylene glycol degradation